One subsystem of Path2Models BMID000000140736, a genome-scale metabolic model of Sphingobium chlorophenolicum L-1: 3 reactions and 1 gene.
The model assigns no subsystems; reactions are grouped by the KEGG pathway of their KEGG reaction, so a group may be only a fragment of its pathway. Arrows are two-way because the pipeline did not curate directions.

1. D-Arginine:2-oxoglutarate aminotransferase, EC 2.6.1.21
   D-argininium(1+) + a 2-oxocarboxylate <-> 5-guanidino-2-oxopentanoate + a D-amino acid  (intracellular)
   Genes: Sphch_1918

2. D-Ornithine:2-oxoglutarate aminotransferase, EC 2.6.1.21
   D-ornithinium(1+) + a 2-oxocarboxylate <-> 5-amino-2-oxopentanoic acid zwitterion + a D-amino acid  (intracellular)
   Genes: Sphch_1918

3. D-Ornithine:oxygen oxidoreductase (deaminating), EC 1.4.3.3
   NH4(+) + 5-amino-2-oxopentanoic acid zwitterion + hydrogen peroxide <-> D-ornithinium(1+) + H2O + dioxygen  (intracellular)
   Genes: Sphch_1918

Subsystem: D-Arginine and D-ornithine metabolism